One subsystem of CLasFL17_M13 (cristalzucsd/Liberibacter), a genome-scale metabolic model of an organism or community that the file does not name: 9 reactions and 5 genes.

- D-Ribulose 5-phosphate → H+ + Formate + 3,4-dihydroxy-2-butanone 4-phosphate in the unknownCompartment1. 3,4-Dihydroxy-2-butanone-4-phosphate synthase (EC 4.1.99.12), encoded by VBICanLib130745_0266.
- 3,4-dihydroxy-2-butanone 4-phosphate + 4-(1-D-Ribitylamino)-5-aminouracil → 2 H2O + Phosphate + 6,7-Dimethyl-8-(1-D-ribityl)lumazine in the unknownCompartment1. Riboflavin synthase (EC 2.5.1.78, 2.5.1.9), no gene assigned.
- 2 6,7-Dimethyl-8-(1-D-ribityl)lumazine → 4-(1-D-Ribitylamino)-5-aminouracil + Riboflavin in the unknownCompartment1. Riboflavin synthase (EC 2.5.1.9), encoded by VBICanLib130745_0250.
- ATP + Riboflavin → H+ + ADP + FMN in the unknownCompartment1. Riboflavin kinase (EC 2.7.1.26), encoded by VBICanLib130745_0776.
- H+ + ATP + FMN → Diphosphate + FAD in the unknownCompartment1. FMN adenylyltransferase (EC 2.7.7.2), encoded by VBICanLib130745_0776.
- 3 H2O + GTP → 2 H+ + Diphosphate + Formate + 2 5 Diamino 6 hydroxy 4 5 phosphoribosylamino pyrimidine in the unknownCompartment1. GTP cyclohydrolase II, encoded by VBICanLib130745_0266.
- H+ + H2O + 2 5 Diamino 6 hydroxy 4 5 phosphoribosylamino pyrimidine → Ammonium + 5-Amino-6-(5'-phosphoribosylamino)uracil in the unknownCompartment1. Diaminohydroxyphosphoribosylaminopyrimidine deaminase, encoded by VBICanLib130745_0251.
- NADPH + H+ + 5-Amino-6-(5'-phosphoribosylamino)uracil → NADP+ + 5-Amino-6-(5'-phosphoribitylamino)uracil in the unknownCompartment1. 5-amino-6-(5-phosphoribosylamino)uracil reductase (EC 1.1.1.193), encoded by VBICanLib130745_0251.
- H2O + 5-Amino-6-(5'-phosphoribitylamino)uracil → Phosphate + 4-(1-D-Ribitylamino)-5-aminouracil in the unknownCompartment1. Pyrimidine phosphatase (EC 3.1.3.-, 3.1.3.104), encoded by VBICanLib130745_0050.

Genes: VBICanLib130745_0251, VBICanLib130745_0266, VBICanLib130745_0776, VBICanLib130745_0050, VBICanLib130745_0250

Subsystem: Riboflavin Metabolism